Thiamine metabolism in Liquorilactobacillus vini JP7.8.9
Subsystem of Lactobacillus vini JP7.8.9 (Tjmoutinho/Lactobacillus), a genome-scale metabolic model of Liquorilactobacillus vini JP7.8.9. It holds 5 reactions and 6 genes.
The model file names no subsystems; reactions are grouped by the subsystem or pathway that their identifiers have in BiGG, VMH, KEGG or MetaCyc, so a group may be only a fragment of its pathway.

- ATP + Thiamin <-> AMP + TPP + H+ in the cytosol. ATP:thiamine diphosphotransferase (EC 2.7.6.2), encoded by 1133851_._3_._peg_._2284.
- ATP + H+ + Thiamine phosphate <-> ADP + TPP in the cytosol. ATP:thiamin-phosphate phosphotransferase (EC 2.7.4.16), encoded by 1133851_._3_._peg_._630 or 1133851_._3_._peg_._631.
- H2O + Thiamin -> H+ + Toxopyrimidine + 4-Methyl-5--2-hydroxyethyl-thiazole in the cytosol. Thiamin hydrolase (EC 3.5.99.2), encoded by 1133851_._3_._peg_._1517 or 1133851_._3_._peg_._1579.
- ATP + Toxopyrimidine <-> ADP + H+ + 4-Amino-5-phosphomethyl-2-methylpyrimidine in the cytosol. ATP:4-amino-5-hydroxymethyl-2-methylpyrimidine 5-phosphotransferase (EC 2.7.1.49), encoded by 1133851_._3_._peg_._1620.
- ATP + H+ + 4-Amino-5-phosphomethyl-2-methylpyrimidine <-> ADP + 4-Amino-2-methyl-5-diphosphomethylpyrimidine in the cytosol. ATP:4-amino-2-methyl-5-phosphomethylpyrimidine phosphotransferase (EC 2.7.4.7), encoded by 1133851_._3_._peg_._1620.

Genes: 1133851_._3_._peg_._1620, 1133851_._3_._peg_._2284, 1133851_._3_._peg_._1517, 1133851_._3_._peg_._1579, 1133851_._3_._peg_._630, 1133851_._3_._peg_._631